Published model iTH366: Triacylglycerol Synthesis
Organism: an organism that the file does not name
2 reactions.
The model file names no subsystems; reactions are grouped by the subsystem or pathway that their identifiers have in BiGG, VMH, KEGG or MetaCyc, so a group may be only a fragment of its pathway.

- Rtotalcoa c + dag -> Coenzyme_A + tag in the cytosol. Diacylglycerol acyltransferase, no gene assigned.
- H2O + tag -> Rtotal c + dag + H in the cytosol. triacylglycerol_lipase, no gene assigned.